Oribacterium_sp._P6A1_[OrispP6A1_FD]-draft (thh32/MiMiC2): L-valine degradation I
Organism: Oribacterium sp. P6A1
5 reactions and 3 genes.

1. 3-methyl-2-oxobutanoate:NAD+ oxidoreductase (CoA-mehtylpropanoylating) (rxn00899_c0), EC 1.2.1.25
   NAD + CoA + 3-Methyl-2-oxobutanoate → CO2 + NADH + Isobutyryl-CoA  (cytosol)
   Genes: scaffold00021_30821_31897
   KEGG R01210; MetaNetX MNXR102173

2. 4-methyl-2-oxopentanoate:NAD+ oxidoreductase (CoA-mehtylpropanoylating) (rxn01207_c0), EC 1.2.1.25
   NAD + CoA + 4MOP → CO2 + NADH + Isovaleryl-CoA  (cytosol)
   Genes: scaffold00021_30821_31897
   KEGG R01651; MetaNetX MNXR102172

3. (S)-3-methyl-2-oxopentanoate:NAD+ 2-oxidoreductase (CoA-methylbutanoylating) (rxn02269_c0), EC 1.2.1.25
   NAD + CoA + 3MOP → CO2 + NADH + 2-Methylbutyryl-CoA  (cytosol)
   Genes: scaffold00021_30821_31897
   MetaNetX MNXR102174

4. L-3-Amino-isobutanoate:2-oxoglutarate aminotransferase (rxn02926_c0), EC 2.6.1.22
   2-Oxoglutarate + L-3-Amino-isobutyrate ⇌ L-Glutamate + 3-Oxo-2-methylpropanoate  (cytosol)
   Genes: scaffold00001_159309_158137

5. 3-Hydroxy-2-methylpropanoate:NAD+ oxidoreductase (rxn15510_c0), EC 1.1.1.35
   NAD + (2R)-3-hydroxy-2-methylpropanoate ⇌ H+ + NADH + (2S)-2-methyl-3-oxopropanoate  (cytosol)
   Genes: scaffold00025_34129_35013

Genes: scaffold00021_30821_31897, scaffold00001_159309_158137, scaffold00025_34129_35013